AGORA2 Staphylococcus aureus M0060: Methionine and cysteine metabolism
Organism: Staphylococcus aureus M0060
19 reactions and 20 genes.

reaction | equation | compartment | EC | gene rule | PMID
5MTHCYST: Methyltransferase | 5 Methyltetrahydropteroyltri L glutamate + S-Adenosyl-L-homocysteine + H+ <-> S-Adenosyl-L-methionine + Tetrahydropteroyltri L glutamate | cytosol | 2.1.1.- | UEY_RS08635 | -
AHCYSNS_r: S-adenosylhomocysteine nucleosidase reversible | S-Adenosyl-L-homocysteine + H2O <-> Adenine + S-Ribosyl-L-homocysteine | cytosol | 3.2.2.9 | UEY_RS15795 and UEY_RS15795 | -
RHCCE: S-ribosylhomocysteine cleavage enzyme | S-Ribosyl-L-homocysteine -> 4,5-dihydroxy-2,3-pentanedione + L-homocysteine | cytosol | 4.4.1.21 | UEY_RS13045 | -
CYSTS: Cystathionine Beta-Synthase | L-homocysteine + L-serine -> L-cystathionine + H2O | cytosol | 4.2.1.22 | 1157008.3.1039_5.peg or 1157008.3.985_8.peg | -
CYSTGL: Cystathionine G-Lyase | L-cystathionine + H2O -> 2-Oxobutanoate + L-cysteine + Ammonium | cytosol | 4.4.1.1 | UEY_RS09015 | -
SHSL4r: O-succinylhomoserine lyase (elimination), reversible | H2O + O-Succinyl-L-homoserine <-> 2-Oxobutanoate + H+ + Ammonium + Succinate | cytosol | 4.2.99.9 | UEY_RS08650 | -
SHSL1r: O-succinylhomoserine lyase reversible | L-cysteine + O-Succinyl-L-homoserine <-> L-cystathionine + H+ + Succinate | cytosol | 4.2.99.9 | UEY_RS08650 | -
CYSTL: cystathionine b-lyase | L-cystathionine + H2O -> L-homocysteine + Ammonium + Pyruvate | cytosol | 4.4.1.8 | UEY_RS08645 | -
METS: Methionine Synthase | 5-Methyltetrahydrofolate + L-homocysteine -> H+ + L-methionine + 5,6,7,8-Tetrahydrofolate | cytosol | 2.1.1.13 | - | -
METAT: Methionine Adenosyltransferase | ATP + H2O + L-methionine -> S-Adenosyl-L-methionine + phosphate + Diphosphate | cytosol | 2.5.1.6 | UEY_RS16670 | -
METSOXR1r: L-methionine-S-oxide reductase, reversible | L-Methionine Sulfoxide + Reduced thioredoxin <-> H2O + L-methionine + Oxidized thioredoxin | cytosol | 1.8.4.13, 1.8.4.14 | UEY_RS14780 or UEY_RS06710 | -
CYSS3r: cysteine synthase (Thiosulfate) | O-Acetyl-L-serine + Reduced thioredoxin + thiosulfate(2-) <-> Acetate + L-cysteine + H+ + Sulfite + Oxidized thioredoxin | cytosol | 2.5.1.47 | UEY_RS07465 or UEY_RS09295 | -
CYSDS: Cysteine Desulfhydrase | L-cysteine + H2O -> Hydrogen sulfide + Ammonium + Pyruvate | cytosol | 4.4.1.1 | UEY_RS09015 or UEY_RS08645 | -
CYSS: cysteine synthase | O-Acetyl-L-serine + Hydrogen sulfide -> Acetate + L-cysteine + H+ | cytosol | 2.5.1.47 | 1157008.3.1039_5.peg or 1157008.3.985_8.peg | -
METB1: O-Acetyl-L-homoserine succinate-lyase (adding cysteine) | O-Acetyl-L-homoserine + L-cysteine -> Acetate + L-cystathionine + H+ | cytosol | 2.5.1.48 | 1157008.3.911.peg | -
MTHPTGHM: 5 methyltetrahydropteroyltriglutamate homocysteine S methyltransferase | 5 Methyltetrahydropteroyltri L glutamate + L-homocysteine -> L-methionine + Tetrahydropteroyltri L glutamate | cytosol | 2.1.1.14 | 1157008.3.908_18.peg | -
HSERTA: homoserine O-trans-acetylase | Acetyl-CoA + L-homoserine <-> O-Acetyl-L-homoserine + CoA | cytosol | 2.3.1.31 | 1157008.3.577.peg | -
SERATi: Serine acetyltransferase (EC 2.3.1.30) | Acetyl-CoA + L-serine -> O-Acetyl-L-serine + CoA | cytosol | 2.3.1.30 | 1157008.3.1055_1.peg or 1157008.3.1925_3.peg | -
r0060: L-Serine Ammonia-Lyase Ec:4.3.1.17 | L-serine -> Ammonium + Pyruvate | cytosol | 4.3.1.17 | UEY_RS06070 and UEY_RS06065 | -